One subsystem of KBase model GCF_000092565.1, a genome-scale metabolic model of Leptospira interrogans serovar Lai str. 56601: 8 reactions and 6 genes.
The model file names no subsystems; reactions are grouped by the subsystem or pathway that their identifiers have in BiGG, VMH, KEGG or MetaCyc, so a group may be only a fragment of its pathway.

reaction | equation | compartment | EC | gene rule | PMID
pyridoxine 5'-phosphate synthase | 1-deoxy-D-xylulose5-phosphate + 3-Amino-2-oxopropyl phosphate => 2 H2O + Phosphate + H+ + Pyridoxine phosphate | cytosol | 2.6.99.2 | LA_1514 | -
Pyridoxine 5-phosphate:oxygen oxidoreductase (deaminating) | O2 + Pyridoxine phosphate => Pyridoxal phosphate + H2O2 | cytosol | 1.4.3.5 | LA_1166 | -
D-erythrose 4-phosphate:NAD+ oxidoreductase | H2O + NAD + D-Erythrose4-phosphate => NADH + 2 H+ + 4-Phosphoerythronate | cytosol | 1.2.1.72 | LA_1704 | -
Pyridoxamine-5'-phosphate:oxygen oxidoreductase (deaminating) | H2O + O2 + Pyridoxamine phosphate => NH3 + Pyridoxal phosphate + H2O2 | cytosol | 1.4.3.5 | LA_1166 | -
NAD-dependent threonine 4-phosphate dehydrogenase | NAD + 4-(Phosphonooxy)-threonine <=> NADH + H+ + 2-Amino-3-oxo-4-phosphonooxybutyrate | cytosol | 1.1.1.262 | LA_0800 | -
O-Phospho-4-hydroxy-L-threonine phospho-lyase (adding water) | H2O + 4-(Phosphonooxy)-threonine => Phosphate + 4-Hydroxy-L-threonine | cytosol | 4.2.3.1 | LA_3747 | -
O-Phospho-4-hydroxy-L-threonine:2-oxoglutarate aminotransferase | 2-Oxoglutarate + 4-(Phosphonooxy)-threonine <=> L-Glutamate + 2-Oxo-3-hydroxy-4-phosphobutanoate | cytosol | 2.6.1.52 | LA_0366 | -
Pyridoxal 5-phosphate synthase | L-Glutamine + Glyceraldehyde3-phosphate + D-Ribulose5-phosphate => 3 H2O + Phosphate + Pyridoxal phosphate + L-Glutamate + H+ | cytosol | - | - | -

Genes: LA_1514, LA_1704, LA_1166, LA_0800, LA_3747, LA_0366

Subsystem: Vitamin B6 metabolism